Biosynthesis of secondary metabolites - Candidatus Lokiarchaeum ossiferum (part 2 of 2)
KEGG pathway lob01110
Organism: Candidatus Lokiarchaeum ossiferum (Prokaryotes > Archaea > Promethearchaeota > Lokiarchaeum)
Projected from a reference pathway through KEGG orthologs, so not all of it need apply to this organism.

## Further reactions
12,18-Didecarboxysiroheme <=> Fe-coproporphyrin III (R12001). Catalysed by Fe-coproporphyrin III synthase: NEF87_001136.
L-Arogenate <=> L-Phenylalanine. L-Arogenate <=> L-Phenylalanine + H2O + CO2 (R00691, EC 4.2.1.51). Catalysed by prephenate dehydratase: NEF87_002109.
Acetyl-CoA + Oxaloacetate <=> Citrate. ATP + Citrate + CoA <=> ADP + Orthophosphate + Acetyl-CoA + Oxaloacetate (R00352, EC 2.3.3.8). Catalysed by ATP-citrate lyase alpha-subunit: NEF87_000072; ATP-citrate lyase beta-subunit: NEF87_000073.
Acetate <=> Acetyl-CoA. ATP + Acetate + CoA <=> AMP + Diphosphate + Acetyl-CoA (R00235, EC 6.2.1.1). Catalysed by acetyl-CoA synthetase: NEF87_005086.
Propanoyl-CoA + Acetyl-CoA <=> 2-Methylacetoacetyl-CoA. Propanoyl-CoA + Acetyl-CoA <=> CoA + 2-Methylacetoacetyl-CoA (R00927, EC 2.3.1.16). Catalysed by acetyl-CoA acyltransferase: NEF87_001314.
cis-beta-D-Glucosyl-2-hydroxycinnamate <=> cis-2-Hydroxycinnamate. cis-beta-D-Glucosyl-2-hydroxycinnamate + H2O <=> cis-2-Hydroxycinnamate + D-Glucose (R04998, EC 3.2.1.21). Catalysed by beta-glucosidase: NEF87_000504, NEF87_001109.
Malonyl-CoA <=> Dodecanoyl-[acyl-carrier protein]. Malonyl-CoA + Acetyl-CoA <=> Dodecanoyl-[acyl-carrier protein] (R11671). Catalysed by 3-oxoacyl-[acyl-carrier protein] reductase: NEF87_000934, NEF87_001311, NEF87_001312, NEF87_002424, NEF87_002425, NEF87_002595.
L-Aspartate <=> Oxaloacetate. L-Aspartate + 2-Oxoglutarate <=> Oxaloacetate + L-Glutamate (R00355, EC 2.6.1.1). Catalysed by aspartate aminotransferase: NEF87_000606.
3-(O-Geranylgeranyl)-sn-glycerol 1-phosphate <=> 2,3-Bis-(O-geranylgeranyl)-sn-glycerol 1-phosphate. Geranylgeranyl diphosphate + 3-(O-Geranylgeranyl)-sn-glycerol 1-phosphate <=> Diphosphate + 2,3-Bis-(O-geranylgeranyl)-sn-glycerol 1-phosphate (R04520, EC 2.5.1.42). Catalysed by geranylgeranylglycerol-phosphate geranylgeranyltransferase: NEF87_003745.
2,3-Bis-(O-geranylgeranyl)-sn-glycerol 1-phosphate <=> CDP-2,3-bis-(O-geranylgeranyl)-sn-glycerol. CTP + 2,3-Bis-(O-geranylgeranyl)-sn-glycerol 1-phosphate <=> Diphosphate + CDP-2,3-bis-(O-geranylgeranyl)-sn-glycerol (R08966, EC 2.7.7.67). Catalysed by CDP-2,3-bis-(O-geranylgeranyl)-sn-glycerol synthase: NEF87_000385, NEF87_002412.
2,3-Bis-(O-geranylgeranyl)-sn-glycerol 1-phosphate <=> 2,3-Bis-(O-phytanyl)-sn-glycerol 1-phosphate. 2,3-Bis-(O-phytanyl)-sn-glycerol 1-phosphate + 8 NAD+ <=> 2,3-Bis-(O-geranylgeranyl)-sn-glycerol 1-phosphate + 8 NADH + 8 H+ (R10325, EC 1.3.1.101). Catalysed by digeranylgeranylglycerophospholipid reductase: NEF87_004200.
2,3-Bis-(O-geranylgeranyl)-sn-glycerol 1-phosphate <=> 2,3-Bis-(O-phytanyl)-sn-glycerol 1-phosphate. 2,3-Bis-(O-phytanyl)-sn-glycerol 1-phosphate + 8 NADP+ <=> 2,3-Bis-(O-geranylgeranyl)-sn-glycerol 1-phosphate + 8 NADPH + 8 H+ (R10326, EC 1.3.1.101). Catalysed by digeranylgeranylglycerophospholipid reductase: NEF87_004200.
2,3-Bis-(O-geranylgeranyl)-sn-glycerol 1-phosphate <=> 2,3-Bis-(O-phytanyl)-sn-glycerol 1-phosphate. 2,3-Bis-(O-phytanyl)-sn-glycerol 1-phosphate + Acceptor <=> 2,3-Bis-(O-geranylgeranyl)-sn-glycerol 1-phosphate + Reduced acceptor (R10331, EC 1.3.7.11). Catalysed by digeranylgeranylglycerophospholipid reductase: NEF87_004200.
Pyruvate <=> Phosphoenolpyruvate. ATP + Pyruvate <=> ADP + Phosphoenolpyruvate (R00200, EC 2.7.1.40). Catalysed by pyruvate kinase: NEF87_004534.
Pyruvate <=> Acetyl-CoA. Pyruvate + CoA + NAD+ <=> Acetyl-CoA + CO2 + NADH + H+ (R00209, EC 1.2.1.104). Catalysed by dihydrolipoyl dehydrogenase: NEF87_001197.
Pyruvate <=> Acetyl-CoA. 2 Reduced ferredoxin + Acetyl-CoA + CO2 + 2 H+ <=> 2 Oxidized ferredoxin + Pyruvate + CoA (R01196, EC 1.2.7.1, 1.2.7.11). Catalysed by pyruvate ferredoxin oxidoreductase alpha subunit: NEF87_002421, NEF87_002874; pyruvate ferredoxin oxidoreductase beta subunit: NEF87_002288, NEF87_002422, NEF87_002873; pyruvate ferredoxin oxidoreductase delta subunit: NEF87_002290, NEF87_002420; pyruvate ferredoxin oxidoreductase gamma subunit: NEF87_002875; 2-oxoglutarate/2-oxoacid ferredoxin oxidoreductase subunit alpha: NEF87_000314; 2-oxoglutarate/2-oxoacid ferredoxin oxidoreductase subunit beta: NEF87_000313; 2-oxoisovalerate/pyruvate ferredoxin oxidoreductase gamma subunit: NEF87_002291, NEF87_002419.
Oxaloacetate <=> Phosphoenolpyruvate. GTP + Oxaloacetate <=> GDP + Phosphoenolpyruvate + CO2 (R00431, EC 4.1.1.32). Catalysed by phosphoenolpyruvate carboxykinase (GTP): NEF87_004107.
Oxaloacetate <=> Phosphoenolpyruvate. ITP + Oxaloacetate <=> IDP + Phosphoenolpyruvate + CO2 (R00726, EC 4.1.1.32). Catalysed by phosphoenolpyruvate carboxykinase (GTP): NEF87_004107.
L-Tyrosine <=> 3-(4-Hydroxyphenyl)pyruvate. L-Tyrosine + 2-Oxoglutarate <=> 3-(4-Hydroxyphenyl)pyruvate + L-Glutamate (R00734, EC 2.6.1.1, 2.6.1.9). Catalysed by aspartate aminotransferase: NEF87_000606; histidinol-phosphate aminotransferase: NEF87_003086.
L-Tyrosine <=> Tyramine. L-Tyrosine <=> Tyramine + CO2 (R00736, EC 4.1.1.25). Catalysed by tyrosine decarboxylase / aspartate 1-decarboxylase: NEF87_002612.
(R)-2-Hydroxybutane-1,2,4-tricarboxylate <=> (Z)-But-1-ene-1,2,4-tricarboxylate. (R)-2-Hydroxybutane-1,2,4-tricarboxylate <=> (Z)-But-1-ene-1,2,4-tricarboxylate + H2O (R03444, EC 4.2.1.114). Catalysed by methanogen homoaconitase large subunit: NEF87_001443.
2-Oxoglutarate <=> Succinyl-CoA. 2 Reduced ferredoxin + Succinyl-CoA + CO2 + 2 H+ <=> 2 Oxidized ferredoxin + 2-Oxoglutarate + CoA (R01197, EC 1.2.7.11, 1.2.7.3). Catalysed by 2-oxoglutarate/2-oxoacid ferredoxin oxidoreductase subunit alpha: NEF87_000314; 2-oxoglutarate/2-oxoacid ferredoxin oxidoreductase subunit beta: NEF87_000313.
2-Oxoglutarate <=> Succinyl-CoA. 2-Oxoglutarate + CoA + NAD+ <=> Succinyl-CoA + CO2 + NADH + H+ (R08549, EC 1.2.1.105). Catalysed by dihydrolipoyl dehydrogenase: NEF87_001197.
L-Glutamate <=> 2-Oxoglutarate. 2 L-Glutamate + NADP+ <=> L-Glutamine + 2-Oxoglutarate + NADPH + H+ (R00114, EC 1.4.1.13). Catalysed by glutamate synthase (NADPH) small chain: NEF87_003529.
Protoporphyrin <=> Magnesium protoporphyrin. ATP + Protoporphyrin + Magnesium cation + H2O <=> ADP + Orthophosphate + Magnesium protoporphyrin + 2 H+ (R03877, EC 6.6.1.1). Catalysed by magnesium chelatase subunit H: NEF87_003167; magnesium chelatase subunit D: NEF87_003168; magnesium chelatase subunit I: NEF87_001359, NEF87_003877.
3-Phospho-D-glycerate <=> 3-Phospho-D-glyceroyl phosphate. ATP + 3-Phospho-D-glycerate <=> ADP + 3-Phospho-D-glyceroyl phosphate (R01512, EC 2.7.2.3). Catalysed by phosphoglycerate kinase: NEF87_004365.
3-Phospho-D-glycerate <=> 3-Phosphonooxypyruvate. 3-Phospho-D-glycerate + NAD+ <=> 3-Phosphonooxypyruvate + NADH + H+ (R01513, EC 1.1.1.95). Catalysed by D-3-phosphoglycerate dehydrogenase / 2-oxoglutarate reductase: NEF87_002044.
L-Serine <=> Pyruvate. L-Serine <=> Pyruvate + Ammonia (R00220, EC 4.3.1.17). Catalysed by L-serine dehydratase: NEF87_000648, NEF87_001680, NEF87_001681.
L-Serine <=> O-Phospho-L-serine. O-Phospho-L-serine + H2O <=> L-Serine + Orthophosphate (R00582, EC 3.1.3.3). Catalysed by phosphoserine / homoserine phosphotransferase: NEF87_004707; phosphoserine phosphatase: NEF87_003766, NEF87_003827.
L-Cystathionine <=> L-Homocysteine. L-Cystathionine + H2O <=> L-Homocysteine + Ammonia + Pyruvate (R01286, EC 4.4.1.13). Catalysed by cysteine-S-conjugate beta-lyase: NEF87_000006, NEF87_002080.
2-(2'-Methylthio)ethylmalic acid <=> 3-(2'-Methylthio)ethylmalic acid (R08620, EC 4.2.1.170). Catalysed by 3-isopropylmalate/(R)-2-methylmalate dehydratase large subunit: NEF87_003007.
2-Oxo-5-methylthiopentanoic acid <=> Homomethionine. 2-Oxo-5-methylthiopentanoic acid + L-Amino acid <=> Homomethionine + 2-Oxo acid (R08622, EC 2.6.1.-). Catalysed by branched-chain amino acid aminotransferase: NEF87_001447, NEF87_001448.
L-Homocysteine <=> L-Methionine. 5-Methyltetrahydropteroyltri-L-glutamate + L-Homocysteine <=> Tetrahydropteroyltri-L-glutamate + L-Methionine (R04405, EC 2.1.1.14). Catalysed by 5-methyltetrahydropteroyltriglutamate--homocysteine methyltransferase: NEF87_004742.
D-Glycerate <=> 2-Phospho-D-glycerate. D-Glycerate + ATP <=> 2-Phospho-D-glycerate + ADP (R08572, EC 2.7.1.165). Catalysed by glycerate 2-kinase: NEF87_003061.
2-Phospho-D-glycerate <=> Phosphoenolpyruvate. 2-Phospho-D-glycerate <=> Phosphoenolpyruvate + H2O (R00658, EC 4.2.1.11). Catalysed by enolase 1/2/3: NEF87_001960.
2-Phospho-D-glycerate <=> 3-Phospho-D-glycerate (R01518, EC 5.4.2.11, 5.4.2.12). Catalysed by 2,3-bisphosphoglycerate-independent phosphoglycerate mutase: NEF87_000615; 2,3-bisphosphoglycerate-dependent phosphoglycerate mutase: NEF87_004608.
Ammonia <=> Carbamoyl phosphate. ATP + Ammonia + HCO3- <=> ADP + Carbamoyl phosphate + H2O (R00150, EC 2.7.2.2). Catalysed by carbamate kinase: NEF87_004674.
Ammonia <=> L-Glutamine. L-Glutamine + H2O <=> L-Glutamate + Ammonia (R00256, EC 3.5.1.2, 6.3.5.5). Catalysed by carbamoyl-phosphate synthase large subunit: NEF87_000750; carbamoyl-phosphate synthase small subunit: NEF87_000749; phosphoribosylformylglycinamidine synthase subunit PurQ / glutaminase: NEF87_004563.
ATP + Glycerol <=> ADP + sn-Glycerol 3-phosphate (R00847, EC 2.7.1.30). Catalysed by glycerol kinase: NEF87_004070.
Links 1-Acylglycerol and Glycerol. 1-Acylglycerol + H2O <=> Glycerol + Fatty acid (R01351, EC 3.1.1.23). Catalysed by acylglycerol lipase: NEF87_001346.
CDP-diacylglycerol <=> Phosphatidylserine. CDP-diacylglycerol + L-Serine <=> CMP + Phosphatidylserine (R01800, EC 2.7.8.8). Catalysed by CDP-diacylglycerol---serine O-phosphatidyltransferase: NEF87_000661.
Phosphatidylserine <=> Phosphatidylethanolamine. Phosphatidylserine <=> Phosphatidylethanolamine + CO2 (R02055, EC 4.1.1.65). Catalysed by phosphatidylserine decarboxylase: NEF87_001394.
Phosphatidate <=> 1-Acyl-sn-glycerol 3-phosphate. Phosphatidate + CoA <=> 1-Acyl-sn-glycerol 3-phosphate + Acyl-CoA (R02241, EC 2.3.1.51). Catalysed by 1-acyl-sn-glycerol-3-phosphate acyltransferase: NEF87_000612, NEF87_000904, NEF87_002904, NEF87_002905.
1,2-Diacyl-sn-glycerol <=> Phosphatidate. ATP + 1,2-Diacyl-sn-glycerol <=> ADP + Phosphatidate (R02240, EC 2.7.1.107). Catalysed by diacylglycerol kinase (ATP): NEF87_000937.
ADP <=> ATP. ATP + NDP <=> ADP + Nucleoside triphosphate (R00331, EC 2.7.4.6). Catalysed by nucleoside-diphosphate kinase: NEF87_002274.
L-Ornithine <=> L-Glutamate 5-semialdehyde. L-Ornithine + 2-Oxoglutarate <=> L-Glutamate 5-semialdehyde + L-Glutamate (R00667, EC 2.6.1.13). Catalysed by ornithine--oxo-acid transaminase: NEF87_004673.
sn-Glycerol 3-phosphate <=> Glycerone phosphate. sn-Glycerol 3-phosphate + NAD+ <=> Glycerone phosphate + NADH + H+ (R00842, EC 1.1.1.94). Catalysed by glycerol-3-phosphate dehydrogenase (NAD(P)+): NEF87_000905.
sn-Glycerol 3-phosphate <=> Glycerone phosphate. sn-Glycerol 3-phosphate + NADP+ <=> Glycerone phosphate + NADPH + H+ (R00844, EC 1.1.1.94). Catalysed by glycerol-3-phosphate dehydrogenase (NAD(P)+): NEF87_000905.
sn-Glycerol 3-phosphate <=> Glycerone phosphate. sn-Glycerol 3-phosphate + FAD <=> Glycerone phosphate + FADH2 (R00848, EC 1.1.5.3). Catalysed by glycerol-3-phosphate dehydrogenase: NEF87_000813, NEF87_003536, NEF87_004179.
D-Ribulose 5-phosphate <=> D-Xylulose 5-phosphate (R01529, EC 5.1.3.1). Catalysed by ribulose-phosphate 3-epimerase: NEF87_004251.
D-Fructose 6-phosphate <=> D-Fructose 1,6-bisphosphate. ATP + D-Fructose 6-phosphate <=> ADP + D-Fructose 1,6-bisphosphate (R00756, EC 2.7.1.11). Catalysed by ATP-dependent phosphofructokinase / diphosphate-dependent phosphofructokinase: NEF87_002428.
D-Fructose 1,6-bisphosphate <=> Glycerone phosphate + D-Glyceraldehyde 3-phosphate (R01068, EC 4.1.2.13). Catalysed by fructose-bisphosphate aldolase, class II: NEF87_000622.
D-Glyceraldehyde 3-phosphate <=> Glycerone phosphate (R01015, EC 5.3.1.1). Catalysed by triosephosphate isomerase (TIM): NEF87_004508.
D-Glyceraldehyde 3-phosphate <=> 3-Phospho-D-glyceroyl phosphate. D-Glyceraldehyde 3-phosphate + Orthophosphate + NAD+ <=> 3-Phospho-D-glyceroyl phosphate + NADH + H+ (R01061, EC 1.2.1.12). Catalysed by glyceraldehyde 3-phosphate dehydrogenase (phosphorylating): NEF87_004364.
D-Ribose 5-phosphate <=> 5-Phospho-alpha-D-ribose 1-diphosphate. ATP + D-Ribose 5-phosphate <=> AMP + 5-Phospho-alpha-D-ribose 1-diphosphate (R01049, EC 2.7.6.1). Catalysed by ribose-phosphate pyrophosphokinase: NEF87_004244.
D-Glyceraldehyde 3-phosphate + Sedoheptulose 7-phosphate <=> D-Erythrose 4-phosphate + D-Fructose 6-phosphate. Sedoheptulose 7-phosphate + D-Glyceraldehyde 3-phosphate <=> D-Erythrose 4-phosphate + D-Fructose 6-phosphate (R08575, EC 2.2.1.2). Catalysed by transaldolase: NEF87_001467.
D-Fructose 6-phosphate <=> D-Fructose 1,6-bisphosphate. Diphosphate + D-Fructose 6-phosphate <=> Orthophosphate + D-Fructose 1,6-bisphosphate (R00764, EC 2.7.1.90). Catalysed by ATP-dependent phosphofructokinase / diphosphate-dependent phosphofructokinase: NEF87_002428.
2-Oxoadipate <=> Glutaryl-CoA. 2-Oxoadipate + CoA + NAD+ <=> Glutaryl-CoA + CO2 + NADH + H+ (R01933, EC 1.2.1.-). Catalysed by dihydrolipoyl dehydrogenase: NEF87_001197.
Indole <=> L-Tryptophan. L-Serine + Indole <=> L-Tryptophan + H2O (R00674, EC 4.2.1.20). Catalysed by tryptophan synthase alpha chain: NEF87_003322; tryptophan synthase beta chain: NEF87_002846.
S-Adenosyl-L-methionine <=> S-Adenosylmethioninamine. S-Adenosyl-L-methionine + H+ <=> S-Adenosylmethioninamine + CO2 (R00178, EC 4.1.1.50). Catalysed by S-adenosylmethionine decarboxylase: NEF87_000173.
L-Arginine <=> Agmatine. L-Arginine <=> Agmatine + CO2 (R00566, EC 4.1.1.19). Catalysed by arginine decarboxylase: NEF87_002059.
Agmatine <=> Putrescine. Agmatine + H2O <=> Putrescine + Urea (R01157, EC 3.5.3.11). Catalysed by agmatinase: NEF87_000132.
Prephenate <=> 3-(4-Hydroxyphenyl)pyruvate. Prephenate + NAD+ <=> 3-(4-Hydroxyphenyl)pyruvate + CO2 + NADH + H+ (R01728, EC 1.3.1.12). Catalysed by prephenate dehydrogenase: NEF87_002110.
Isocitrate <=> Oxalosuccinate. Isocitrate + NADP+ <=> Oxalosuccinate + NADPH + H+ (R01899, EC 1.1.1.42). Catalysed by isocitrate dehydrogenase: NEF87_000071.
Oxalosuccinate <=> 2-Oxoglutarate. Oxalosuccinate <=> 2-Oxoglutarate + CO2 (R00268, EC 1.1.1.42). Catalysed by isocitrate dehydrogenase: NEF87_000071.
(S)-Malate <=> Fumarate. (S)-Malate <=> Fumarate + H2O (R01082, EC 4.2.1.2). Catalysed by fumarate hydratase subunit alpha: NEF87_001405; fumarate hydratase subunit beta: NEF87_001404.
D-Glucose 1-phosphate <=> alpha-D-Glucose 6-phosphate (R00959, EC 5.4.2.2). Catalysed by phosphomannomutase / phosphoglucomutase: NEF87_004030, NEF87_004644.
alpha-D-Glucose 6-phosphate <=> beta-D-Glucose 6-phosphate (R02739, EC 5.3.1.9). Catalysed by glucose-6-phosphate isomerase: NEF87_003874.
alpha-D-Glucose 6-phosphate <=> beta-D-Fructose 6-phosphate (R02740, EC 5.3.1.9). Catalysed by glucose-6-phosphate isomerase: NEF87_003874.
alpha-D-Glucose 6-phosphate <=> D-Fructose 6-phosphate (R13199, EC 5.3.1.9). Catalysed by glucose-6-phosphate isomerase: NEF87_003874.
D-Glucose 1-phosphate <=> D-Glucose 6-phosphate (R08639, EC 5.4.2.2). Catalysed by phosphomannomutase / phosphoglucomutase: NEF87_004030, NEF87_004644.
D-Glucose 6-phosphate <=> D-Fructose 6-phosphate (R00771, EC 5.3.1.9). Catalysed by glucose-6-phosphate isomerase: NEF87_003874.
D-Glucose 6-phosphate <=> 1D-myo-Inositol 3-phosphate (R07324, EC 5.5.1.4). Catalysed by myo-inositol-1-phosphate synthase: NEF87_000715, NEF87_002820.
1D-myo-Inositol 3-phosphate <=> myo-Inositol. 1D-myo-Inositol 3-phosphate + H2O <=> myo-Inositol + Orthophosphate (R01187, EC 3.1.3.25). Catalysed by myo-inositol-1(or 4)-monophosphatase: NEF87_005017.
myo-Inositol <=> 2,4,6/3,5-Pentahydroxycyclohexanone. myo-Inositol + NAD+ <=> 2,4,6/3,5-Pentahydroxycyclohexanone + NADH + H+ (R01183, EC 1.1.1.18). Catalysed by myo-inositol 2-dehydrogenase / D-chiro-inositol 1-dehydrogenase: NEF87_005048.
Starch <=> D-Glucose 1-phosphate. Starch + Orthophosphate <=> Amylose + D-Glucose 1-phosphate (R02111, EC 2.4.1.1). Catalysed by glycogen phosphorylase: NEF87_001504; 4-alpha-glucanotransferase: NEF87_002452.
L-Homoserine <=> O-Succinyl-L-homoserine. Succinyl-CoA + L-Homoserine <=> CoA + O-Succinyl-L-homoserine (R01777, EC 2.3.1.46). Catalysed by homoserine O-acetyltransferase/O-succinyltransferase: NEF87_001977.
Succinate <=> Fumarate. Fumarate + Coenzyme M + Coenzyme B <=> Succinate + Coenzyme M 7-mercaptoheptanoylthreonine-phosphate heterodisulfide (R10660, EC 1.3.4.1). Catalysed by fumarate reductase (CoM/CoB) subunit B: NEF87_003194.
L-Threonine <=> Glycine. L-Threonine <=> Glycine + Acetaldehyde (R00751, EC 4.1.2.48). Catalysed by threonine aldolase: NEF87_003467.
beta-Citronellol <=> (R)-(+)-Citronellal. beta-Citronellol + NAD+ <=> (R)-(+)-Citronellal + NADH + H+ (R10125, EC 1.1.1.-). Catalysed by citronellol/citronellal dehydrogenase: NEF87_001020.
Penicillin <=> 6-Aminopenicillanate. Penicillin + H2O <=> Carboxylate + 6-Aminopenicillanate (R02170, EC 3.5.1.11). Catalysed by penicillin G amidase: NEF87_000887.
AMP <=> ADP. ATP + AMP <=> 2 ADP (R00127, EC 2.7.4.3). Catalysed by adenylate kinase: NEF87_001444; adenylate kinase: NEF87_002796.
IMP <=> 1-(5'-Phosphoribosyl)-5-formamido-4-imidazolecarboxamide. IMP + H2O <=> 1-(5'-Phosphoribosyl)-5-formamido-4-imidazolecarboxamide (R01127, EC 3.5.4.10). Catalysed by phosphoribosylaminoimidazolecarboxamide formyltransferase / IMP cyclohydrolase: NEF87_001437; IMP cyclohydrolase: NEF87_002854.
IMP <=> Xanthosine 5'-phosphate. IMP + NAD+ + H2O <=> Xanthosine 5'-phosphate + NADH + H+ (R01130, EC 1.1.1.205). Catalysed by IMP dehydrogenase: NEF87_001438.
L-Asparagine <=> L-Aspartate. L-Asparagine + H2O <=> L-Aspartate + Ammonia (R00485, EC 3.5.1.1). Catalysed by L-asparaginase / beta-aspartyl-peptidase: NEF87_000283, NEF87_001326.
Sulfate <=> Adenylyl sulfate. ATP + Sulfate <=> Diphosphate + Adenylyl sulfate (R00529, EC 2.7.7.4). Catalysed by bifunctional enzyme CysN/CysC: NEF87_002039; sulfate adenylyltransferase subunit 2: NEF87_002038.
L-Asparagine <=> L-Aspartate. ATP + L-Aspartate + L-Glutamine + H2O <=> AMP + Diphosphate + L-Asparagine + L-Glutamate (R00578, EC 6.3.5.4). Catalysed by asparagine synthase (glutamine-hydrolysing): NEF87_000258.
N-Acetylornithine <=> L-Ornithine. N-Acetylornithine + H2O <=> Acetate + L-Ornithine (R00669, EC 3.5.1.16). Catalysed by acetylornithine deacetylase: NEF87_001730.
Ethanol <=> Acetaldehyde. Ethanol + NAD+ <=> Acetaldehyde + NADH + H+ (R00754, EC 1.1.1.1, 1.1.1.71). Catalysed by alcohol dehydrogenase: NEF87_003609.
5-Phosphoribosylamine <=> 5-Phospho-alpha-D-ribose 1-diphosphate. 5-Phosphoribosylamine + Diphosphate + L-Glutamate <=> L-Glutamine + 5-Phospho-alpha-D-ribose 1-diphosphate + H2O (R01072, EC 2.4.2.14). Catalysed by amidophosphoribosyltransferase: NEF87_001091, NEF87_004562.
L-Leucine <=> 4-Methyl-2-oxopentanoate. L-Leucine + 2-Oxoglutarate <=> 4-Methyl-2-oxopentanoate + L-Glutamate (R01090, EC 2.6.1.42). Catalysed by branched-chain amino acid aminotransferase: NEF87_001447, NEF87_001448.
Butanoyl-CoA <=> Crotonoyl-CoA. Butanoyl-CoA + FAD <=> FADH2 + Crotonoyl-CoA (R01175, EC 1.3.8.1, 1.3.8.7). Catalysed by butyryl-CoA dehydrogenase: NEF87_002594; acyl-CoA dehydrogenase: NEF87_000329, NEF87_000957, NEF87_001190.
alpha-D-Glucose <=> beta-D-Glucose (R01602, EC 5.1.3.3). Catalysed by aldose 1-epimerase: NEF87_005007.
Bilirubin beta-diglucuronide <=> D-Urobilinogen. Bilirubin beta-diglucuronide + 2 H2O + 3 Reduced acceptor <=> D-Urobilinogen + 2 D-Glucuronate + 3 Acceptor (R04979, EC 3.2.1.31). Catalysed by beta-glucuronidase: NEF87_000063, NEF87_002363.
Prunasin <=> Mandelonitrile. Prunasin + H2O <=> Mandelonitrile + D-Glucose (R02558, EC 3.2.1.21). Catalysed by beta-glucosidase: NEF87_000504, NEF87_001109.
Prunasin <=> Amygdalin. Prunasin + D-Glucose <=> Amygdalin + H2O (R02985, EC 3.2.1.21). Catalysed by beta-glucosidase: NEF87_000504, NEF87_001109.
(S)-3-Hydroxybutanoyl-CoA <=> Crotonoyl-CoA. (S)-3-Hydroxybutanoyl-CoA <=> Crotonoyl-CoA + H2O (R03026, EC 4.2.1.150). Catalysed by short-chain-enoyl-CoA hydratase: NEF87_002965, NEF87_002967.
(S)-2-Methylbutanoyl-CoA <=> 2-Methylbut-2-enoyl-CoA. (S)-2-Methylbutanoyl-CoA + Acceptor <=> 2-Methylbut-2-enoyl-CoA + Reduced acceptor (R03172, EC 1.3.8.1, 1.3.8.7). Catalysed by butyryl-CoA dehydrogenase: NEF87_002594; acyl-CoA dehydrogenase: NEF87_000329, NEF87_000957, NEF87_001190.
5-Phosphoribosylamine <=> 5'-Phosphoribosylglycinamide. ATP + 5-Phosphoribosylamine + Glycine <=> ADP + Orthophosphate + 5'-Phosphoribosylglycinamide (R04144, EC 6.3.4.13). Catalysed by phosphoribosylamine---glycine ligase: NEF87_004638.
5'-Phosphoribosyl-N-formylglycinamide <=> 2-(Formamido)-N1-(5'-phosphoribosyl)acetamidine. ATP + 5'-Phosphoribosyl-N-formylglycinamide + L-Glutamine + H2O <=> ADP + Orthophosphate + 2-(Formamido)-N1-(5'-phosphoribosyl)acetamidine + L-Glutamate (R04463, EC 6.3.5.3). Catalysed by phosphoribosylformylglycinamidine synthase subunit PurQ / glutaminase: NEF87_004563; phosphoribosylformylglycinamidine synthase subunit PurSL: NEF87_004564.
2-(Formamido)-N1-(5'-phosphoribosyl)acetamidine <=> Aminoimidazole ribotide. ATP + 2-(Formamido)-N1-(5'-phosphoribosyl)acetamidine <=> ADP + Orthophosphate + Aminoimidazole ribotide (R04208, EC 6.3.3.1). Catalysed by phosphoribosylformylglycinamidine cyclo-ligase: NEF87_003997.
5-Carboxyamino-1-(5-phospho-D-ribosyl)imidazole <=> 1-(5-Phospho-D-ribosyl)-5-amino-4-imidazolecarboxylate (R07405, EC 5.4.99.18). Catalysed by 5-(carboxyamino)imidazole ribonucleotide mutase: NEF87_003643.
1-(5-Phospho-D-ribosyl)-5-amino-4-imidazolecarboxylate <=> 1-(5'-Phosphoribosyl)-5-amino-4-(N-succinocarboxamide)-imidazole. ATP + 1-(5-Phospho-D-ribosyl)-5-amino-4-imidazolecarboxylate + L-Aspartate <=> ADP + Orthophosphate + 1-(5'-Phosphoribosyl)-5-amino-4-(N-succinocarboxamide)-imidazole (R04591, EC 6.3.2.6). Catalysed by phosphoribosylaminoimidazole-succinocarboxamide synthase: NEF87_004567.
1-(5'-Phosphoribosyl)-5-amino-4-(N-succinocarboxamide)-imidazole <=> 1-(5'-Phosphoribosyl)-5-amino-4-imidazolecarboxamide. 1-(5'-Phosphoribosyl)-5-amino-4-(N-succinocarboxamide)-imidazole <=> Fumarate + 1-(5'-Phosphoribosyl)-5-amino-4-imidazolecarboxamide (R04559, EC 4.3.2.2). Catalysed by adenylosuccinate lyase: NEF87_003996.
1-(5'-Phosphoribosyl)-5-amino-4-imidazolecarboxamide <=> 1-(5'-Phosphoribosyl)-5-formamido-4-imidazolecarboxamide. 10-Formyltetrahydrofolate + 1-(5'-Phosphoribosyl)-5-amino-4-imidazolecarboxamide <=> Tetrahydrofolate + 1-(5'-Phosphoribosyl)-5-formamido-4-imidazolecarboxamide (R04560, EC 2.1.2.3). Catalysed by phosphoribosylaminoimidazolecarboxamide formyltransferase / IMP cyclohydrolase: NEF87_001437.
Homoisocitrate <=> (Z)-But-1-ene-1,2,4-tricarboxylate. Homoisocitrate <=> (Z)-But-1-ene-1,2,4-tricarboxylate + H2O (R04371, EC 4.2.1.114). Catalysed by methanogen homoaconitase large subunit: NEF87_001443.
dTDP-6-deoxy-beta-L-talose <=> dTDP-L-rhamnose (R10279, EC 5.1.3.25). Catalysed by dTDP-L-rhamnose 4-epimerase: NEF87_004176.
Enzyme N6-(dihydrolipoyl)lysine + NAD+ <=> Enzyme N6-(lipoyl)lysine + NADH + H+ (R07618, EC 1.8.1.4). Catalysed by dihydrolipoyl dehydrogenase: NEF87_001197.

## Other genes on the map
NEF87_001511: Phosphoenolpyruvate synthase [K01006; EC 2.7.9.1]

## Modules complete in this genome
Lysine biosynthesis, DAP aminotransferase pathway, aspartate => lysine (M00527)
Valine/isoleucine biosynthesis, pyruvate => valine / 2-oxobutanoate => isoleucine (M00019)
Cysteine biosynthesis, serine => cysteine (M00021)
C10-C20 isoprenoid biosynthesis, bacteria (M00364)
C10-C20 isoprenoid biosynthesis, archaea (M00365)
Threonine biosynthesis, aspartate => homoserine => threonine (M00018)
Leucine biosynthesis, 2-oxoisovalerate => 2-oxoisocaproate (M00432)
dTDP-L-Rha biosynthesis, Glc-1P => dTDP-L-Rha (M00793)

## Related pathways
Glycolysis / Gluconeogenesis; Citrate cycle (TCA cycle); Pentose phosphate pathway; Ascorbate and aldarate metabolism; Ubiquinone and other terpenoid-quinone biosynthesis; Arginine biosynthesis; Purine metabolism; Alanine, aspartate and glutamate metabolism; Glycine, serine and threonine metabolism; Monobactam biosynthesis; Cysteine and methionine metabolism; Valine, leucine and isoleucine degradation; Valine, leucine and isoleucine biosynthesis; Lysine biosynthesis; Histidine metabolism; Tryptophan metabolism; Phenylalanine, tyrosine and tryptophan biosynthesis; Novobiocin biosynthesis; Phenazine biosynthesis; Phosphonate and phosphinate metabolism; Cyanoamino acid metabolism; Starch and sucrose metabolism; Streptomycin biosynthesis; Polyketide sugar unit biosynthesis; Acarbose and validamycin biosynthesis; Glycerophospholipid metabolism; alpha-Linolenic acid metabolism; Glyoxylate and dicarboxylate metabolism; Butanoate metabolism; Riboflavin metabolism; Pantothenate and CoA biosynthesis; Porphyrin metabolism; Terpenoid backbone biosynthesis; Biosynthesis of various antibiotics; Biosynthesis of various plant secondary metabolites
